NAD metabolism in Acinetobacter baumannii AA 014
Subsystem of AGORA2 Acinetobacter baumannii AA 014, a genome-scale metabolic model of Acinetobacter baumannii AA 014, version 2.01. It holds 19 reactions and 19 genes.

reaction | equation | compartment | EC | gene rule | PMID
L-aspartate oxidase | L-aspartate + H2O + O2 → Hydrogen peroxide + Ammonium + Oxaloacetate | cytosol | 1.4.3.16 | ACINAA014_RS14340 | -
L-aspartate oxidase | L-aspartate + Fumarate → H+ + Iminoaspartate + Succinate | cytosol | 1.4.3.16 | - | -
quinolinate synthase | Dihydroxyacetone phosphate + Iminoaspartate → 2 H2O + phosphate + quinolinate(2-) | cytosol | 4.1.99.- | 903937.3.628.peg | -
Nicotinate-Nucleotide Diphosphorylase (Carboxylating) | 2 H+ + 5-Phospho-alpha-D-ribose 1-diphosphate + quinolinate(2-) → CO2 + Nicotinate D-ribonucleotide + Diphosphate | cytosol | 2.4.2.19 | 903937.3.2767.peg | -
Nicotinate-Nucleotide Adenylyltransferase | ATP + H+ + Nicotinate D-ribonucleotide → Deamino-NAD+ + Diphosphate | cytosol | 2.7.7.1, 2.7.7.18 | 903937.3.1998_6.peg | -
NAD synthase (nh3) | ATP + Deamino-NAD+ + Ammonium → AMP + H+ + NAD+ + Diphosphate | cytosol | 6.3.1.5, 6.3.5.1 | 903937.3.761.peg | -
NAD Synthase (Glutamine-Hydrolysing) | ATP + Deamino-NAD+ + L-glutamine + H2O → AMP + L-glutamate + H+ + NAD+ + Diphosphate | cytosol | 6.3.5.1 | ACINAA014_RS08265 | -
Nicotinate-nucleotide dimethylbenzimidazole phosphoribosyltransferase | 5,6-Dimethylbenzimidazole + Nicotinate D-ribonucleotide → N1-(5-Phospho-alpha-D-ribosyl)-5,6-dimethylbenzimidazole + H+ + Nicotinate | cytosol | 2.4.2.21 | ACINAA014_RS09900 | -
NAPRTase | H+ + Nicotinate + 5-Phospho-alpha-D-ribose 1-diphosphate → Nicotinate D-ribonucleotide + Diphosphate | cytosol | 2.4.2.11 | ACINAA014_RS13520 | -
Nicotinate D-Ribonucleotide Phosphohydrolase | H2O + Nicotinate D-ribonucleotide → Nicotinate D-ribonucleoside + phosphate | cytosol | 3.1.3.-, 3.1.3.5 | ACINAA014_RS07280 | -
nucleotide phosphatase | H+ + Nicotinate + alpha-D-Ribose 1-phosphate ⇌ Nicotinate D-ribonucleoside + phosphate | cytosol | 2.4.2.1 | ACINAA014_RS13690 | -
L-aspartate oxidase | L-aspartate + O2 → Hydrogen peroxide + H+ + Iminoaspartate | cytosol | 1.4.3.16 | 903937.3.1977.peg | -
NAD Kinase | ATP + NAD+ → ADP + H+ + NADP+ | cytosol | 2.7.1.23 | ACINAA014_RS20555 | -
NAD kinase (dTTP) | dTTP + NAD+ → dTDP + H+ + NADP+ | cytosol | 2.7.1.23 | ACINAA014_RS20555 | -
Purine-Nucleoside Phosphorylase | phosphate + N-Ribosylnicotinamide ⇌ H+ + Nicotinamide + alpha-D-Ribose 1-phosphate | cytosol | 2.4.2.-, 2.4.2.1 | ACINAA014_RS13690 | -
Nicotinamide Ribotide (NMN) Synthetase | H+ + Nicotinamide + 5-Phospho-alpha-D-ribose 1-diphosphate → NMN + Diphosphate | cytosol | 2.4.2.12 | ACINAA014_RS14030 | -
nicotinamide-nucleotide adenylyltransferase | ATP + H+ + NMN → NAD+ + Diphosphate | cytosol | 2.7.7.1, 2.7.7.18 | ACINAA014_RS14430 | -
nicotinamidase | H2O + Nicotinamide → Nicotinate + Ammonium | cytosol | 3.5.1.19 | ACINAA014_RS13705 | -
NAD(P) transhydrogenase (B-specific) | NAD+ + NADPH ⇌ NADH + NADP+ | cytosol | 1.6.1.1 | ACINAA014_RS20800 or (ACINAA014_RS05590 or ACINAA014_RS05595) or ACINAA014_RS05600 | -

Genes: ACINAA014_RS14340, 903937.3.1977.peg, ACINAA014_RS20555, 903937.3.761.peg, ACINAA014_RS08265, ACINAA014_RS13520, ACINAA014_RS14430, ACINAA014_RS14030, ACINAA014_RS13705, 903937.3.1998_6.peg, ACINAA014_RS09900, 903937.3.2767.peg, ACINAA014_RS13690, ACINAA014_RS07280, 903937.3.628.peg, ACINAA014_RS20800, ACINAA014_RS05590, ACINAA014_RS05595, ACINAA014_RS05600